Cardiolipin Biosynthesis CL(15:0/i-19:0/i-20:0/a-25:0) (SMP0205509, PW207202)

Organism: Homo sapiens
Category: Metabolic

Description
Cardiolipin (CL) is an important component of the inner mitochondrial membrane where it constitutes about 20% of the total lipid composition. It is essential for the optimal function of numerous enzymes that are involved in mitochondrial energy metabolism (Wikipedia). Cardiolipin biosynthesis occurs mainly in the mitochondria, but there also exists an alternative synthesis route for CDP-diacylglycerol that takes place in the endoplasmic reticulum. This second route may supplement this pathway. All membrane-localized enzymes are coloured dark green in the image. First, dihydroxyacetone phosphate (or glycerone phosphate) from glycolysis is used by the cytosolic enzyme glycerol-3-phosphate dehydrogenase [NAD(+)] to synthesize sn-glycerol 3-phosphate. Second, the mitochondrial outer membrane enzyme glycerol-3-phosphate acyltransferase esterifies an acyl-group to the sn-1 position of sn-glycerol 3-phosphate to form 1-acyl-sn-glycerol 3-phosphate (lysophosphatidic acid or LPA). Third, the enzyme 1-acyl-sn-glycerol-3-phosphate acyltransferase converts LPA into phosphatidic acid (PA or 1,2-diacyl-sn-glycerol 3-phosphate) by esterifying an acyl-group to the sn-2 position of the glycerol backbone. PA is then transferred to the inner mitochondrial membrane to continue cardiolipin synthesis. Fourth, magnesium-dependent phosphatidate cytidylyltransferase catalyzes the conversion of PA into CDP-diacylglycerol. Fifth, CDP-diacylglycerol--glycerol-3-phosphate 3-phosphatidyltransferase synthesizes phosphatidylglycerophosphate (PGP). Sixth, phosphatidylglycerophosphatase and protein-tyrosine phosphatase dephosphorylates PGP to form phosphatidylglycerol (PG). Last, cardiolipin synthase catalyzes the synthesis of cardiolipin by transferring a phosphatidyl group from a second CDP-diacylglycerol to PG. It requires a divalent metal cation cofactor.

Reactions among these elements
1. Dihydroxyacetone phosphate + NADH => Glycerol 3-phosphate + NAD; catalysed by Glycerol-3-phosphate dehydrogenase [NAD(+)], cytoplasmic (GPD1)
2. Pentadecanoyl-CoA + Glycerol 3-phosphate => Coenzyme A + LysoPA(15:0/0:0); catalysed by Glycerol-3-phosphate acyltransferase (GPAM), glycerol-3-phosphate acyltransferase

Proteins
Glycerol-3-phosphate dehydrogenase [NAD(+)], cytoplasmic (GPD1, P21695); 1-Acyl-sn-glycerol-3-phosphate acyltransferase epsilon (AGPAT5, Q9NUQ2); Phosphatidate cytidylyltransferase 2 (CDS2, O95674); CDP-diacylglycerol--glycerol-3-phosphate 3-phosphatidyltransferase, mitochondrial (PGS1, Q32NB8); Phosphatidylglycerophosphatase and protein-tyrosine phosphatase 1 (PTPMT1, Q8WUK0); Cardiolipin synthase (CRLS1, Q9UJA2); Glycerol-3-phosphate acyltransferase

Genes in the diagram
GPAM

Metabolites
CDP-DG(i-20:0/a-25:0); Coenzyme A; Cytidine monophosphate; Cytidine triphosphate; Dihydroxyacetone phosphate; Glycerol 3-phosphate; Hydrogen Ion; Isononadecanoyl-CoA; LysoPA(15:0/0:0); NAD; NADH; Pentadecanoyl-CoA; PG(16:0/16:0); PGP(15:0/i-19:0); Phosphate; Pyrophosphate; Water

References
PMID 16678169, PMID 21173190, PMID 22409430, PMID 18238778, PMID 16460752, PMID 24549054, PMID 7772607, PMID 14702039, PMID 17974005